EMBL GEMs Bifidobacterium gallinarum LMG 11586: Valine, leucine, and isoleucine metabolism
Organism: Bifidobacterium gallinarum LMG 11586
16 reactions and 11 genes.
The model file names no subsystems; reactions are grouped by the subsystem or pathway that their identifiers have in BiGG, VMH, KEGG or MetaCyc, so a group may be only a fragment of its pathway.

1. Acetolactate synthase (ACLS), EC 2.2.1.6
   H+ + 2 Pyruvate → (S)-2-Acetolactate + CO2  (cytosol)
   Genes: ilvN and WP_051915835.1

2. Ketol-acid reductoisomerase (2,3-dihydroxy-3-methylbutanoate) (KARA1), EC 1.1.1.86
   (R)-2,3-Dihydroxy-3-methylbutanoate + Nicotinamide adenine dinucleotide phosphate ⇌ (S)-2-Acetolactate + H+ + Nicotinamide adenine dinucleotide phosphate - reduced  (cytosol)
   Genes: WP_033506854.1 or WP_033506856.1

3. Dihydroxy-acid dehydratase (2,3-dihydroxy-3-methylbutanoate) (DHAD1), EC 4.2.1.9
   (R)-2,3-Dihydroxy-3-methylbutanoate → 3-Methyl-2-oxobutanoate + H2O  (cytosol)
   Genes: WP_033506462.1

4. 2-isopropylmalate synthase (IPPS), EC 2.3.3.13
   3-Methyl-2-oxobutanoate + Acetyl-CoA + H2O → 3-Carboxy-3-hydroxy-4-methylpentanoate + Coenzyme A + H+  (cytosol)
   Genes: WP_033507091.1

5. 2-isopropylmalate hydratase (IPPMIb), EC 4.2.1.33
   2-Isopropylmaleate + H2O ⇌ 3-Carboxy-3-hydroxy-4-methylpentanoate  (cytosol)
   Genes: WP_033505432.1 and WP_033505434.1

6. Valine transaminase (VALTA), EC 2.6.1.6
   2-Oxoglutarate + L-Valine ⇌ 3-Methyl-2-oxobutanoate + L-Glutamate  (cytosol)
   Genes: ABDZ49_RS01575

7. Isoleucine transaminase (ILETA), EC 2.6.1.42
   2-Oxoglutarate + L-Isoleucine ⇌ (S)-3-Methyl-2-oxopentanoate + L-Glutamate  (cytosol)
   Genes: ABDZ49_RS01575

8. Leucine transaminase (LEUTA), EC 2.6.1.67
   2-Oxoglutarate + L-Leucine ⇌ 4-Methyl-2-oxopentanoate + L-Glutamate  (cytosol)
   Genes: ABDZ49_RS01575

9. Leucine transaminase (irreversible) (LEUTAi), EC 2.6.1.67
   4-Methyl-2-oxopentanoate + L-Glutamate → 2-Oxoglutarate + L-Leucine  (cytosol)

10. 3-isopropylmalate dehydrogenase (IPMD), EC 1.1.1.85
   3-Carboxy-2-hydroxy-4-methylpentanoate + Nicotinamide adenine dinucleotide → 3-Carboxy-4-methyl-2-oxopentanoate + H+ + Nicotinamide adenine dinucleotide - reduced  (cytosol)
   Genes: WP_033506664.1

11. 2-Oxo-4-methyl-3-carboxypentanoate decarboxylation (OMCDC), EC 1.1.1.85
   3-Carboxy-4-methyl-2-oxopentanoate + H+ → 4-Methyl-2-oxopentanoate + CO2  (cytosol)
   Genes: none (spontaneous)

12. 3-isopropylmalate dehydratase (IPPMIa), EC 4.2.1.33
   3-Carboxy-2-hydroxy-4-methylpentanoate ⇌ 2-Isopropylmaleate + H2O  (cytosol)
   Genes: WP_033505432.1 and WP_033505434.1

13. L-threonine deaminase (THRD_L), EC 4.3.1.19
   L-Threonine → 2-Oxobutanoate + Ammonium  (cytosol)
   Genes: WP_033507975.1

14. 2-aceto-2-hydroxybutanoate synthase (ACHBS), EC 2.2.1.6
   2-Oxobutanoate + H+ + Pyruvate → (S)-2-Aceto-2-hydroxybutanoate + CO2  (cytosol)

15. Ketol-acid reductoisomerase (2-Acetolactate) (KARA2), EC 1.1.1.86
   (S)-2-Aceto-2-hydroxybutanoate + H+ + Nicotinamide adenine dinucleotide phosphate - reduced ⇌ (R)-2,3-Dihydroxy-3-methylpentanoate + Nicotinamide adenine dinucleotide phosphate  (cytosol)
   Genes: WP_033506854.1 or WP_033506856.1

16. Dihydroxy-acid dehydratase (2,3-dihydroxy-3-methylpentanoate) (DHAD2), EC 4.2.1.9
   (R)-2,3-Dihydroxy-3-methylpentanoate → (S)-3-Methyl-2-oxopentanoate + H2O  (cytosol)
   Genes: WP_033506462.1

Genes: ilvN, WP_051915835.1, WP_033506462.1, ABDZ49_RS01575, WP_033506664.1, WP_033505432.1, WP_033505434.1, WP_033507091.1, WP_033506854.1, WP_033506856.1, WP_033507975.1